Path2Models BMID000000142456: Cyanoamino acid metabolism
Organism: Pseudomonas stutzeri (strain DSM 4166 / CMT.9.A)
11 reactions and 9 genes.
The model assigns no subsystems; reactions are grouped by the KEGG pathway of their KEGG reaction, so a group may be only a fragment of its pathway. Arrows are two-way because the pipeline did not curate directions.

1. 5,10-Methylenetetrahydrofolate:glycine hydroxymethyltransferase, EC 2.1.2.1
   (6R)-5,10-methylenetetrahydrofolate + H2O + glycine <-> L-serine + (6S)-5,6,7,8-tetrahydrofolate  (intracellular)
   Genes: PSTAA_0902 or PSTAA_4214

2. (5-Glutamyl)-peptide:amino-acid 5-glutamyltransferase, EC 2.3.2.2
   H2O + gamma-Glutamyl-beta-cyanoalanine <-> H(+) + 3-cyano-L-alaninate + L-glutamate  (intracellular)
   Genes: PSTAA_3008 or PSTAA_4155

3. gamma-Glutamyl-beta-aminopropiononitrile amidohydrolase, EC 2.3.2.2
   H2O + gamma-glutamyl-beta-aminopropiononitrile <-> β-aminopropionitrile + L-glutamate  (intracellular)
   Genes: PSTAA_3008 or PSTAA_4155

4. RXN-5341.c, EC 3.2.1.21
   H2O + linamarin <-> beta-D-glucose + 2-hydroxy-2-methylpropanenitrile  (intracellular)
   Genes: PSTAA_2848

5. RXN-9674.c, EC 3.2.1.21
   beta-D-glucose + (2R)-2-hydroxy-2-methylbutanenitrile <-> lotaustralin + H2O  (intracellular)
   Genes: PSTAA_2848

6. RXN-9588.c, EC 3.2.1.-, 3.2.1.21
   H2O + dhurrin <-> beta-D-glucose + (S)-4-hydroxymandelonitrile  (intracellular)
   Genes: PSTAA_2848

7. amygdalin beta-glucosidase, EC 3.2.1.117, 3.2.1.21
   H2O + (R)-amygdalin <-> (R)-prunasin + D-glucopyranose  (intracellular)
   Genes: PSTAA_2848

8. (R)-Prunasin beta-D-glucohydrolase, EC 3.2.1.118, 3.2.1.21
   H2O + (R)-prunasin <-> mandelonitrile + D-glucopyranose  (intracellular)
   Genes: PSTAA_2848

9. Formamide amidohydrolase, EC 3.5.1.49
   formamide + H2O <-> NH4(+) + formate  (intracellular)
   Genes: PSTAA_1518

10. L-Asparagine amidohydrolase, EC 3.5.1.1, 3.5.1.38, 3.5.5.4
   NH4(+) + L-aspartate(1-) <-> L-asparagine zwitterion + H2O  (intracellular)
   Genes: PSTAA_0255 or PSTAA_1462 or PSTAA_2415

11. L-aspartate:ammonia ligase (AMP-forming), EC 6.3.1.1, 6.3.5.4
   H(+) + diphosphate(3-) + AMP + L-asparagine zwitterion <-> NH4(+) + ATP + L-aspartate(1-)  (intracellular)
   Genes: PSTAA_0255 or PSTAA_1462 or PSTAA_2415

Genes: PSTAA_0255, PSTAA_1462, PSTAA_2415, PSTAA_0902, PSTAA_4214, PSTAA_3008, PSTAA_4155, PSTAA_2848, PSTAA_1518